One subsystem of KBase model GCF_000243155.2, a genome-scale metabolic model of Desulfitobacterium dehalogenans ATCC 51507: 16 reactions and 24 genes.
The model file names no subsystems; reactions are grouped by the subsystem or pathway that their identifiers have in BiGG, VMH, KEGG or MetaCyc, so a group may be only a fragment of its pathway.

- ATP + Oxaloacetate => ADP + CO2 + Phosphoenolpyruvate in the cytosol. ATP:oxaloacetate carboxy-lyase (transphosphorylating;phosphoenolpyruvate-forming) (EC 4.1.1.49), encoded by DESDE_RS04980.
- ATP + Pyruvate <=> ADP + Phosphoenolpyruvate + H+ in the cytosol. ATP:pyruvate 2-O-phosphotransferase (EC 2.7.1.40), encoded by DESDE_RS10775.
- 2-Phospho-D-glycerate <=> H2O + Phosphoenolpyruvate in the cytosol. 2-phospho-D-glycerate hydro-lyase (phosphoenolpyruvate-forming) (EC 4.2.1.11), encoded by DESDE_RS19585.
- NAD + Phosphate + Glyceraldehyde3-phosphate <=> NADH + H+ + 1,3-Bisphospho-D-glycerate in the cytosol. D-Glyceraldehyde-3-phosphate:NAD+ oxidoreductase(phosphorylating) (EC 1.2.1.12, 1.2.1.59), encoded by DESDE_RS10900 and DESDE_RS10780.
- ATP + 3-Phosphoglycerate <=> ADP + 1,3-Bisphospho-D-glycerate in the cytosol. ATP:3-phospho-D-glycerate 1-phosphotransferase (EC 2.7.2.3), encoded by DESDE_RS19605.
- Glyceraldehyde3-phosphate <=> Glycerone-phosphate in the cytosol. D-glyceraldehyde-3-phosphate aldose-ketose-isomerase (EC 5.3.1.1), encoded by DESDE_RS19600.
- ADPglucose + glycogen(n-1) <=> ADP + Glycogen in the cytosol. glycogen synthase (ADPGlc) (EC 2.4.1.21), encoded by DESDE_RS12875.
- ATP + beta-D-Glucose <=> ADP + H+ + beta-D-Glucose 6-phosphate in the cytosol. ATP:beta-D-glucose 6-phosphotransferase (EC 2.7.1.1, 2.7.1.2), encoded by DESDE_RS12765.
- beta-D-Glucose 6-phosphate <=> D-fructose-6-phosphate in the cytosol. beta-D-Glucose 6-phosphate ketol-isomerase (EC 5.3.1.9), encoded by DESDE_RS12865.
- D-glucose-6-phosphate <=> beta-D-Glucose 6-phosphate in the cytosol. alpha-D-Glucose 6-phosphate ketol-isomerase (EC 5.1.3.15, 5.3.1.9), encoded by DESDE_RS12865.
- 2-Phospho-D-glycerate <=> 3-Phosphoglycerate in the cytosol. 2-Phospho-D-glycerate 2,3-phosphomutase (EC 5.4.2.1, 5.4.2.11, 5.4.2.12), encoded by DESDE_RS11925 or DESDE_RS19595.
- NAD + Ethanol <=> NADH + H+ + Acetaldehyde in the cytosol. Ethanol:NAD+ oxidoreductase (EC 1.1.1.1, 1.1.1.71), encoded by DESDE_RS02555 and DESDE_RS07855 and DESDE_RS01715 and DESDE_RS02355.
- H2O + NAD + Acetaldehyde => NADH + Acetate + 2 H+ in the cytosol. Acetaldehyde:NAD+ oxidoreductase (EC 1.2.1.3, 1.2.1.5), encoded by DESDE_RS07860 and DESDE_RS03945.
- ATP + CoA + Acetate <=> PPi + AMP + Acetyl-CoA + H+ in the cytosol. Acetate:CoA ligase (AMP-forming) (EC 6.2.1.1), encoded by DESDE_RS02260.
- Pyruvate + TPP + H+ => CO2 + 2-Hydroxyethyl-ThPP in the cytosol. pyruvate:thiamin diphosphate acetaldehydetransferase (decarboxylating) (EC 1.2.4.1, 2.2.1.6, 4.1.1.1), encoded by DESDE_RS09630 and DESDE_RS09625 and DESDE_RS14685 and DESDE_RS03950 and DESDE_RS14680.
- D-glucose-6-phosphate => Glucose-1-phosphate in the cytosol. alpha-D-Glucose 1-phosphate 1,6-phosphomutase (EC 5.4.2.2, 5.4.2.5), no gene assigned.

Genes: DESDE_RS04980, DESDE_RS10775, DESDE_RS10900, DESDE_RS10780, DESDE_RS07860, DESDE_RS03945, DESDE_RS12865, DESDE_RS19600, DESDE_RS12875, DESDE_RS12765, DESDE_RS19605, DESDE_RS11925, DESDE_RS19595, DESDE_RS02555, DESDE_RS07855, DESDE_RS01715, DESDE_RS02355, DESDE_RS09630, DESDE_RS09625, DESDE_RS14685, DESDE_RS03950, DESDE_RS14680, DESDE_RS19585, DESDE_RS02260

Subsystem: Glycolysis / Gluconeogenesis